A KEGG organism pathway
Organism: Streptococcus dysgalactiae subsp. equisimilis 167 (Prokaryotes > Bacteria > Bacilli > Streptococcus)
The steps and any description are KEGG's general ones. This genome's genes are matched to them by orthology.

[Reaction sequence 1]
Step 1: Pyruvate + Thiamin diphosphate => 2-(alpha-Hydroxyethyl)thiamine diphosphate. Pyruvate + Thiamin diphosphate <=> 2-(alpha-Hydroxyethyl)thiamine diphosphate + CO2 (R00014, EC 1.2.4.1). Catalysed by pyruvate dehydrogenase E1 component subunit alpha: acoA (SDSE167_1369); pyruvate dehydrogenase E1 component subunit beta: acoB (SDSE167_1368).
Step 2: 2-(alpha-Hydroxyethyl)thiamine diphosphate + Enzyme N6-(lipoyl)lysine <=> [Dihydrolipoyllysine-residue acetyltransferase] S-acetyldihydrolipoyllysine + Thiamin diphosphate (R03270, EC 1.2.4.1). Catalysed by pyruvate dehydrogenase E1 component subunit alpha: acoA; pyruvate dehydrogenase E1 component subunit beta: acoB.
Step 3: [Dihydrolipoyllysine-residue acetyltransferase] S-acetyldihydrolipoyllysine <=> Acetyl-CoA + Enzyme N6-(dihydrolipoyl)lysine. Acetyl-CoA + Enzyme N6-(dihydrolipoyl)lysine <=> CoA + [Dihydrolipoyllysine-residue acetyltransferase] S-acetyldihydrolipoyllysine (R02569, EC 2.3.1.12). Catalysed by pyruvate dehydrogenase E2 component (dihydrolipoyllysine-residue acetyltransferase): acoC (SDSE167_1367).
- Alternative to steps 1-3: Pyruvate => Acetyl-CoA. Pyruvate + CoA + NAD+ <=> Acetyl-CoA + CO2 + NADH + H+ (R00209, EC 1.2.1.104). Catalysed by pyruvate dehydrogenase E1 component subunit alpha: acoA; pyruvate dehydrogenase E1 component subunit beta: acoB; dihydrolipoyl dehydrogenase: acoL (SDSE167_1365); pyruvate dehydrogenase E2 component (dihydrolipoyllysine-residue acetyltransferase): acoC. Alternatively: 2 Reduced ferredoxin + Acetyl-CoA + CO2 + 2 H+ <=> 2 Oxidized ferredoxin + Pyruvate + CoA (R01196, EC 1.2.7.1). Catalysed by pyruvate-ferredoxin/flavodoxin oxidoreductase: SDSE167_2068. Alternatively: Pyruvate + CoA + Oxidized flavodoxin <=> Acetyl-CoA + CO2 + Reduced flavodoxin (R10866, EC 1.2.8.1). Catalysed by pyruvate-ferredoxin/flavodoxin oxidoreductase: SDSE167_2068.
Step 4: Enzyme N6-(dihydrolipoyl)lysine <=> Enzyme N6-(lipoyl)lysine. Enzyme N6-(dihydrolipoyl)lysine + NAD+ <=> Enzyme N6-(lipoyl)lysine + NADH + H+ (R07618, EC 1.8.1.4). Catalysed by dihydrolipoyl dehydrogenase: acoL.

[Reaction sequence 2]
Step 1: Acetyl-CoA <=> Acetyl phosphate. Acetyl-CoA + Orthophosphate <=> CoA + Acetyl phosphate (R00230, EC 2.3.1.8). Catalysed by phosphate acetyltransferase: eutD (SDSE167_0987); putative phosphotransacetylase: SDSE167_2072.
Step 2: Acetyl phosphate <=> Acetate. ATP + Acetate <=> ADP + Acetyl phosphate (R00315, EC 2.7.2.1). Catalysed by acetate kinase: ackA (SDSE167_0148).

[Reaction sequence 3 (genes listed for only part of it)]
Step 1: Phosphoenolpyruvate => Oxaloacetate. Orthophosphate + Oxaloacetate <=> H2O + Phosphoenolpyruvate + CO2 (R00345, EC 4.1.1.31). Catalysed by phosphoenolpyruvate carboxylase: ppc (SDSE167_0677).
Step 2: Oxaloacetate <=> (S)-Malate. Reaction R00343. No gene is listed for this step.
Step 3: (S)-Malate <=> Pyruvate + CO2. Reaction R00216. No gene is listed for this step.
Step 4: Pyruvate <=> Phosphoenolpyruvate. ATP + Pyruvate + Orthophosphate <=> AMP + Phosphoenolpyruvate + Diphosphate (R00206, EC 2.7.9.1). Catalysed by pyruvate, orthophosphate dikinase: SDSE167_1894.

[Further reactions]
- Phosphoenolpyruvate => Pyruvate. ATP + Pyruvate <=> ADP + Phosphoenolpyruvate (R00200, EC 2.7.1.40). Catalysed by pyruvate kinase: pyk (SDSE167_1206).
- Acetyl phosphate => Acetate. Acetyl phosphate + H2O <=> Acetate + Orthophosphate (R00317, EC 3.6.1.7). Catalysed by acylphosphatase: SDSE167_0444.
- Acetyl-CoA + Formate <=> Pyruvate. Acetyl-CoA + Formate <=> CoA + Pyruvate (R00212, EC 2.3.1.54). Catalysed by formate C-acetyltransferase: pfl (SDSE167_1956).
- Acetyl-CoA => Acetoacetyl-CoA. 2 Acetyl-CoA <=> CoA + Acetoacetyl-CoA (R00238, EC 2.3.1.9). Catalysed by acetyl-CoA C-acetyltransferase: atoB (SDSE167_1760), SDSE167_0614.
- (S)-Malate <=> Pyruvate. (S)-Malate + NAD+ <=> Pyruvate + CO2 + NADH + H+ (R00214, EC 1.1.1.38). Catalysed by malate dehydrogenase (oxaloacetate-decarboxylating): SDSE167_0971.
- Acetyl-CoA => Malonyl-CoA. ATP + Acetyl-CoA + HCO3- <=> ADP + Orthophosphate + Malonyl-CoA (R00742, EC 6.4.1.2). Catalysed by acetyl-CoA carboxylase, biotin carboxylase subunit: accC (SDSE167_1868); acetyl-CoA carboxylase carboxyl transferase subunit alpha: accD (SDSE167_1866); acetyl-CoA carboxylase carboxyl transferase subunit beta: accA (SDSE167_1867); acetyl-CoA carboxylase biotin carboxyl carrier protein: accB (SDSE167_1871).
- (R)-Lactate <=> Pyruvate. (R)-Lactate + NAD+ <=> Pyruvate + NADH + H+ (R00704, EC 1.1.1.28). Catalysed by D-lactate dehydrogenase: SDSE167_1098.
- Phosphoenolpyruvate => Pyruvate. Nucleoside triphosphate + Pyruvate <=> NDP + Phosphoenolpyruvate (R02320, EC 2.7.1.40). Catalysed by pyruvate kinase: pyk.
- Oxaloacetate => Pyruvate. Oxaloacetate + 2 Sodium cation <=> Pyruvate + CO2 + 2 Sodium cation (R12212, EC 7.2.4.2). Catalysed by oxaloacetate decarboxylase (Na+ extruding) subunit alpha: SDSE167_1092.
- (S)-Lactate <=> Pyruvate. (S)-Lactate + NAD+ <=> Pyruvate + NADH + H+ (R00703, EC 1.1.1.27). Catalysed by L-lactate dehydrogenase: ldh (SDSE167_1012).
- Acetaldehyde <=> Acetyl-CoA. Acetaldehyde + CoA + NAD+ <=> Acetyl-CoA + NADH + H+ (R00228, EC 1.2.1.10). Catalysed by acetaldehyde dehydrogenase (acetylating): SDSE167_0065, SDSE167_2073; acetaldehyde dehydrogenase / alcohol dehydrogenase: SDSE167_2085, adh2 (SDSE167_0066).
- Ethanol <=> Acetaldehyde. Ethanol + NAD+ <=> Acetaldehyde + NADH + H+ (R00754, EC 1.1.1.1). Catalysed by acetaldehyde dehydrogenase / alcohol dehydrogenase: SDSE167_2085, adh2; alcohol dehydrogenase, propanol-preferring: adhA (SDSE167_0067).
- (R)-S-Lactoylglutathione => (R)-Lactate. (R)-S-Lactoylglutathione + H2O <=> Glutathione + (R)-Lactate (R01736, EC 3.1.2.6). Catalysed by hydroxyacylglutathione hydrolase: SDSE167_0726.
- (R)-S-Lactoylglutathione <=> Methylglyoxal. (R)-S-Lactoylglutathione <=> Glutathione + Methylglyoxal (R02530, EC 4.4.1.5). Catalysed by lactoylglutathione lyase: SDSE167_0503, gloA (SDSE167_0595).

The pathway described above: Pyruvate metabolism - Streptococcus dysgalactiae subsp. equisimilis 167
KEGG pathway sdq00620
Class: Metabolism > Carbohydrate metabolism

[Modules complete in this genome]
- Phosphate acetyltransferase-acetate kinase pathway, acetyl-CoA => acetate (M00579)
- Pyruvate oxidation, pyruvate => acetyl-CoA (M00307)
